Mycobacterium_tuberculosis_SEED_model (slillington/Mtb_inhibition): Valine, leucine and isoleucine degradation
Organism: Mycobacterium tuberculosis
7 reactions and 54 genes.
The model file names no subsystems; reactions are grouped by the subsystem or pathway that their identifiers have in BiGG, VMH, KEGG or MetaCyc, so a group may be only a fragment of its pathway.

1. (S)-3-Hydroxyisobutyryl-CoA hydro-lyase, EC 4.2.1.17
   H2O + Methacrylyl-CoA <=> (S)-3-Hydroxyisobutyryl-CoA  (cytosol_0)
   Genes: BKU49_RS10045 or WP_003405957.1 or BKU49_RS06030 or BKU49_RS03270 or WP_003403259.1 or WP_003409707.1 or BKU49_RS14820 or BKU49_RS18425 or WP_003405712.1 or WP_003419315.1 or WP_003412728.1 or BKU49_RS17705 or WP_003413876.1 or WP_003912630.1 or BKU49_RS02335 or BKU49_RS17710 or BKU49_RS03515 or BKU49_RS04740 or WP_003404949.1 or BKU49_RS00695 or WP_003405951.1 or WP_003400912.1 or BKU49_RS19795 or BKU49_RS06025 or BKU49_RS05090 or WP_070894314.1 or BKU49_RS07770 or WP_003404702.1 or WP_003417897.1 or WP_003403426.1 or BKU49_RS05645 or BKU49_RS03505 or WP_003403433.1 or BKU49_RS06000 or BKU49_RS18600 or BKU49_RS14045 or WP_003900037.1 or BKU49_RS13020 or WP_003420587.1 or WP_003415942.1 or BKU49_RS15920 or WP_003405926.1 or WP_003414497.1 or BKU49_RS01165 or WP_003898463.1 or WP_003899864.1

2. (S)-3-Hydroxyisobutyryl-CoA hydrolase, EC 3.1.2.4
   H2O + (S)-3-Hydroxyisobutyryl-CoA => CoA + H+ + 3-Hydroxyisobutyrate  (cytosol_0)
   Genes: (BKU49_RS05650 or WP_003405716.1) or (WP_003405716.1 or BKU49_RS05650)

3. (2S,3S)-3-Hydroxy-2-methylbutanoyl-CoA hydro-liase, EC 4.2.1.17
   2-methyl-3-hydroxy-butyryl-CoA <=> H2O + Tiglyl-CoA  (cytosol_0)
   Genes: WP_003900037.1 or BKU49_RS18600 or BKU49_RS14045 or BKU49_RS06000 or WP_003420587.1 or BKU49_RS13020 or WP_003403433.1 or BKU49_RS03505 or BKU49_RS05645 or WP_003403426.1 or WP_003417897.1 or WP_003414497.1 or WP_003899864.1 or WP_003898463.1 or BKU49_RS01165 or BKU49_RS15920 or WP_003415942.1 or WP_003405926.1 or WP_003412728.1 or WP_003405712.1 or WP_003419315.1 or WP_003409707.1 or BKU49_RS14820 or BKU49_RS18425 or BKU49_RS02335 or WP_003912630.1 or WP_003413876.1 or BKU49_RS17705 or BKU49_RS06030 or BKU49_RS03270 or WP_003405957.1 or BKU49_RS10045 or WP_003403259.1 or BKU49_RS06025 or BKU49_RS05090 or BKU49_RS19795 or WP_003400912.1 or WP_003404702.1 or BKU49_RS07770 or WP_070894314.1 or WP_003404949.1 or BKU49_RS04740 or BKU49_RS03515 or BKU49_RS17710 or WP_003405951.1 or BKU49_RS00695

4. Methylmalonyl CoA epimerase, EC 5.1.99.1
   L-methylmalonyl-CoA <=> D-methylmalonyl-CoA  (cytosol_0)
   Genes: WP_003900316.1 or BKU49_RS06985

5. 3-Methylbutanoyl-CoA:(acceptor) 2,3-oxidoreductase, EC 1.3.8.4, 1.3.99.10, 1.3.99.3
   FADH2 + Dimethylacryloyl-CoA => FAD + H+ + Isovaleryl-CoA  (cytosol_0)
   Genes: BKU49_RS18535 or WP_003419253.1

6. Methylmalonyl CoA CoA carbonylmutase, EC 5.4.99.2
   L-methylmalonyl-CoA <=> Succinyl-CoA  (cytosol_0)
   Genes: BKU49_RS07865 or WP_003407578.1

7. L-Leucine:2-oxoglutarate aminotransferase, EC 2.6.1.42, 2.6.1.6, 2.6.1.67
   L-Leucine + 2-Oxoglutarate => L-Glutamate + 4MOP  (cytosol_0)
   Genes: unknown gene